AGORA2 Ochrobactrum anthropi ATCC 49188: Beta-alanine metabolism
Organism: Ochrobactrum anthropi ATCC 49188
4 reactions and 10 genes.
Reactions are grouped by the subsystem they have in other AGORA2 strains.

- 4-Aminobutanal + H2O + NAD+ -> 4-Aminobutanoate + 2 H+ + NADH in the cytoplasm. Aminobutyraldehyde Dehydrogenase (EC 1.2.1.-, 1.2.1.19, 1.2.1.3), encoded by g.1468.peg.683 or g.1468.peg.563 or g.1468.peg.2391 or g.1468.peg.4475 or g.1468.peg.2499 or g.1468.peg.2430 or g.1468.peg.2772 or g.1468.peg.2834.
- 4-Aminobutanal + H2O + NADP+ <-> 4-Aminobutanoate + 2 H+ + NADPH in the cytoplasm. 4-Aminobutyraldehyde:nad[c]+ oxidoreductase (EC 1.2.1.3), encoded by g.1468.peg.2430 or g.1468.peg.4475 or g.1468.peg.2391 or g.1468.peg.563 or g.1468.peg.2499 or g.1468.peg.683.
- beta-Aminopropion aldehyde + H2O + NAD+ -> beta-alanine + 2 H+ + NADH in the cytoplasm. Beta-Aminopropion Aldehyde:NAD+ Oxidoreductase, encoded by g.1468.peg.683 or g.1468.peg.2430 or g.1468.peg.2499 or g.1468.peg.563 or g.1468.peg.2391 or g.1468.peg.4475.
- beta-alanine + Pyruvate <-> L-alanine + 3-oxopropanoate in the cytoplasm. B-alanine-pyruvate aminotransferase (EC 2.6.1.18), encoded by g.1468.peg.1720 or g.1468.peg.361.

Genes: g.1468.peg.683, g.1468.peg.563, g.1468.peg.2391, g.1468.peg.4475, g.1468.peg.2499, g.1468.peg.2430, g.1468.peg.2772, g.1468.peg.2834, g.1468.peg.1720, g.1468.peg.361